One subsystem of KBase model GCF_000007625.1, a genome-scale metabolic model of Clostridium tetani E88: 12 reactions and 11 genes.
The model file names no subsystems; reactions are grouped by the subsystem or pathway that their identifiers have in BiGG, VMH, KEGG or MetaCyc, so a group may be only a fragment of its pathway.

1. D-Glyceraldehyde-3-phosphate:NAD+ oxidoreductase(phosphorylating), EC 1.2.1.12, 1.2.1.59
   NAD + Phosphate + Glyceraldehyde3-phosphate ⇌ NADH + H+ + 1,3-Bisphospho-D-glycerate  (cytosol)
   Genes: gap

2. ATP:3-phospho-D-glycerate 1-phosphotransferase, EC 2.7.2.3
   ATP + 3-Phosphoglycerate ⇌ ADP + 1,3-Bisphospho-D-glycerate  (cytosol)
   Genes: CTC_RS01915

3. (S)-Lactate:NAD+ oxidoreductase, EC 1.1.1.27
   NAD + L-Lactate ⇌ NADH + Pyruvate + H+  (cytosol)
   Genes: CTC_RS10255

4. ATP:pyruvate 2-O-phosphotransferase, EC 2.7.1.40
   ATP + Pyruvate ⇌ ADP + Phosphoenolpyruvate + H+  (cytosol)
   Genes: pyk

5. 2-phospho-D-glycerate hydro-lyase (phosphoenolpyruvate-forming), EC 4.2.1.11
   2-Phospho-D-glycerate ⇌ H2O + Phosphoenolpyruvate  (cytosol)
   Genes: eno

6. D-glyceraldehyde-3-phosphate aldose-ketose-isomerase, EC 5.3.1.1
   Glyceraldehyde3-phosphate ⇌ Glycerone-phosphate  (cytosol)
   Genes: tpiA

7. 2-Phospho-D-glycerate 2,3-phosphomutase, EC 5.4.2.1, 5.4.2.11, 5.4.2.12
   2-Phospho-D-glycerate ⇌ 3-Phosphoglycerate  (cytosol)
   Genes: gpmI

8. Ethanol:NAD+ oxidoreductase, EC 1.1.1.1, 1.1.1.71
   NAD + Ethanol ⇌ NADH + H+ + Acetaldehyde  (cytosol)
   Genes: adhE and CTC_RS11260

9. Acetaldehyde:NAD+ oxidoreductase, EC 1.2.1.3, 1.2.1.5
   H2O + NAD + Acetaldehyde → NADH + Acetate + 2 H+  (cytosol)
   Genes: CTC_RS12960

10. alpha-D-Glucose 6-phosphate ketol-isomerase, EC 5.1.3.15, 5.3.1.9
   D-glucose-6-phosphate ⇌ beta-D-Glucose 6-phosphate  (cytosol)
   Genes: CTC_RS12360

11. beta-D-Glucose 6-phosphate ketol-isomerase, EC 5.3.1.9
   beta-D-Glucose 6-phosphate ⇌ D-fructose-6-phosphate  (cytosol)
   Genes: CTC_RS12360

12. alpha-D-Glucose 1-phosphate 1,6-phosphomutase, EC 5.4.2.2, 5.4.2.5
   D-glucose-6-phosphate → Glucose-1-phosphate  (cytosol)

Genes: pyk, gap, CTC_RS12960, CTC_RS12360, CTC_RS10255, tpiA, CTC_RS01915, gpmI, adhE, CTC_RS11260, eno

Subsystem: Glycolysis / Gluconeogenesis